One subsystem of tarmodel_spmobe4 (hongzhonglu/AlphaGEM), a genome-scale metabolic model of an organism or community that the file does not name: 19 reactions and 22 genes.

- CMP + H2O -> cytidine + phosphate in the cytosol. 5'-nucleotidase (CMP) (EC 3.1.3.-), encoded by Q09893. PMID 11934891, 23670538. KEGG R00511; MetaNetX MNXR102034.
- H2O + UMP -> phosphate + uridine in the cytosol. 5'-nucleotidase (UMP) (EC 3.1.3.-), encoded by Q09893. PMID 11934891, 23670538. KEGG R00963; MetaNetX MNXR102032.
- H2O + NAD -> AMP + 2 H+ + NMN in the compartment p. NAD diphosphatase (EC 3.6.1.22), encoded by Q9Y7J0. KEGG R00103; MetaNetX MNXR101861.
- ATP + NAD -> ADP + H+ + NADP(+) in the cytosol. NAD kinase (EC 2.7.1.23, 2.7.1.86), encoded by Q6LA56 or Q9P7K3 or O13863. PMID 15978040. KEGG R00104; MetaNetX MNXR101882.
- ATP + NAD -> ADP + H+ + NADP(+) in the mitochondrion. NAD kinase (EC 2.7.1.23, 2.7.1.86), encoded by Q9UT98 or Q6LA56 or Q9P7K3 or O13863. PMID 15978040. KEGG R00104; MetaNetX MNXR101882.
- H2O + NAD -> ADP-ribose + H+ + nicotinamide in the nucleus. NAD nucleosidase nuclear (EC 3.5.1.-), encoded by Q9UR39 or O94640 or Q9USN7. PMID 17482543. KEGG R00102; MetaNetX MNXR101888.
- ATP + deamido-NAD(+) + H2O + L-glutamine <-> AMP + diphosphate + H+ + L-glutamate + NAD in the nucleus. NAD synthase (EC 6.3.5.1), encoded by O74940. PMID 12771147. KEGG R00257; MetaNetX MNXR97678.
- ATP + NADH -> ADP + H+ + NADPH in the cytosol. NADH kinase (EC 2.7.1.23, 2.7.1.86), encoded by Q6LA56 or Q9P7K3 or O13863. PMID 15978040. KEGG R00105; MetaNetX MNXR106390.
- ATP + NADH -> ADP + H+ + NADPH in the mitochondrion. NADH kinase mitochondrial (EC 2.7.1.23, 2.7.1.86), encoded by Q9UT98 or Q6LA56 or Q9P7K3 or O13863. PMID 15978040. KEGG R00105; MetaNetX MNXR106390.
- ATP + H+ + nicotinate + PRPP -> ADP + diphosphate + nicotinic acid D-ribonucleotide + phosphate in the mitochondrion. NAPRtase (EC 6.3.4.21), encoded by Q9UTK3. KEGG R01724; MetaNetX MNXR101909.
- ATP + H+ + NMN -> diphosphate + NAD in the nucleus. nicotinamide-nucleotide adenylyltransferase (EC 2.7.7.1, 2.7.7.18), encoded by Q9UT53. PMID 15078171. KEGG R00137; MetaNetX MNXR95841.
- nicotinamide riboside + phosphate -> alpha-D-ribose 1-phosphate(2-) + H+ + nicotinamide in the cytosol. purine-nucleoside phosphorylase (EC 2.4.2.1, 2.4.2.28, 3.2.2.3), encoded by Q9UTG1. PMID 17482543. KEGG R02294; MetaNetX MNXR103048.
- H2O + nicotinamide -> ammonium + nicotinate in the cytosol. nicotinamidase (EC 3.5.1.19), encoded by Q9USS0. KEGG R01268; MetaNetX MNXR101977.
- ATP + H+ + nicotinate + PRPP -> ADP + diphosphate + nicotinic acid D-ribonucleotide + phosphate in the cytosol. NAPRtase (EC 6.3.4.21), encoded by Q9UTK3. KEGG R01724; MetaNetX MNXR101909.
- ATP + H+ + nicotinic acid D-ribonucleotide -> deamido-NAD(+) + diphosphate in the cytosol. nicotinate-nucleotide adenylyltransferase (EC 2.7.7.1, 2.7.7.18), encoded by Q9UT53. PMID 15078171. KEGG R03005; MetaNetX MNXR101978.
- ATP + deamido-NAD(+) + H2O + L-glutamine -> AMP + diphosphate + H+ + L-glutamate + NAD in the cytosol. NAD synthase (EC 6.3.5.1), encoded by O74940. PMID 12771147. KEGG R00257; MetaNetX MNXR97678.
- nicotinamide + S-adenosyl-L-methionine -> 1-methylnicotinamide + S-adenosyl-L-homocysteine in the cytosol. nicotinamide N-methyltransferase (EC 2.1.1.-), encoded by Q9UT28. PMID 12736687. KEGG R01269; MetaNetX MNXR101981.
- ATP + nicotinamide riboside -> ADP + H+ + NMN in the cytosol. ribosylnicotinamide kinase (EC 2.7.1.173, 2.7.1.22), encoded by Q9UU88 or Q9C0W1 or O59771 or P33075 or P36590 or Q10242. PMID 15137942. KEGG R02324; MetaNetX MNXR104069.
- ATP + H+ + NMN -> diphosphate + NAD in the cytosol. nicotinamide-nucleotide adenylyltransferase (EC 2.7.7.1, 2.7.7.18), encoded by Q9P7T7 or Q9UT53. PMID 15078171. KEGG R00137; MetaNetX MNXR95841.

Genes: Q09893, Q9Y7J0, Q6LA56, Q9P7K3, O13863, Q9UT98, Q9UR39, O94640, Q9USN7, O74940, Q9UTK3, Q9USS0, Q9UT28, Q9P7T7, Q9UT53, Q9UTG1, Q9UU88, Q9C0W1, O59771, P33075, P36590, Q10242

Subsystem: Nicotinate and nicotinamide metabolism